One subsystem of allOutput (diCenzo-GC/S_meliloti_pSymA_swapping), a genome-scale metabolic model of an organism or community that the file does not name: 15 reactions and 16 genes.
The model file names no subsystems; reactions are grouped by the subsystem or pathway that their identifiers have in BiGG, VMH, KEGG or MetaCyc, so a group may be only a fragment of its pathway.

- H2O + S-Adenosyl-homocysteine <-> Adenosine + Homocysteine in the cytosol. S-Adenosyl-L-homocysteine hydrolase (EC 3.3.1.1), encoded by Annotated_BL225C.CDS.10281.
- Homocysteine + 5-Methyltetrahydrofolate <-> Tetrahydrofolate + L-Methionine in the cytosol. 5-Methyltetrahydrofolate:L-homocysteine S-methyltransferase (EC 2.1.1.13), encoded by Annotated_BL225C.CDS.9942.
- H2O + ATP + L-Methionine -> PPi + Phosphate + S-Adenosyl-L-methionine in the cytosol. ATP:L-methione S-adenosyltransferase (EC 2.5.1.6), encoded by Annotated_BL225C.CDS.7192.
- H2O + trdox + L-Methionine <-> trdrd + L-Methionine S-oxide in the cytosol. L-methionine:oxidized-thioredoxin S-oxidoreductase (EC 1.8.4.13, 1.8.4.14), encoded by Annotated_BL225C.CDS.10451 or Annotated_BL225C.CDS.10661.
- trdrd + O-Acetyl-L-homoserine + H2S2O3 -> Acetate + Sulfite + trdox + Homocysteine in the cytosol. O-Acetyl-L-homoserine acetate-lyase (adding methanethiol), encoded by Annotated_BL225C.CDS.7290 or Annotated_BL225C.CDS.8016.
- L-Cysteine + O-Acetyl-L-homoserine <-> Acetate + Cystathionine in the cytosol. O-Acetyl-L-homoserine succinate-lyase (adding cysteine) (EC 2.5.1.48), encoded by Annotated_BL225C.CDS.10318 or Annotated_BL225C.CDS.9469 or Annotated_BL225C.CDS.9235.
- H2O + S-Adenosyl-homocysteine <-> Adenine + S-Ribosylhomocysteine in the cytosol. S-Adenosyl-L-homocysteine homocysteinylribohydrolase (EC 3.2.2.9), encoded by Annotated_BL225C.CDS.10556 and Annotated_BL225C.CDS.10556.
- H2O + 5-Methylthioadenosine <-> Adenine + 5-Methylthio-D-ribose in the cytosol. Methylthioadenosine methylthioribohydrolase (EC 3.2.2.16, 3.2.2.9), encoded by Annotated_BL225C.CDS.10556 and Annotated_BL225C.CDS.10556.
- Acetyl-CoA + L-Serine -> CoA + O-Acetyl-L-serine in the cytosol. serine O-acetyltransferase (EC 2.3.1.30), encoded by Annotated_BL225C.CDS.8255.
- O-Acetyl-L-serine + H2S -> H+ + Acetate + L-Cysteine in the cytosol. O3-Acetyl-L-serine acetate-lyase (adding hydrogen sulfide) (EC 2.5.1.47, 2.5.1.65), encoded by Annotated_BL225C.CDS.10581.
- H2O + L-Cysteine -> Pyruvate + NH3 + H2S in the cytosol. L-Cysteine L-homocysteine-lyase (deaminating) (EC 4.1.99.1, 4.4.1.1, 4.4.1.28), encoded by Annotated_BL225C.CDS.8251 or (Annotated_BL225C.CDS.11306).
- H2S + O-Acetyl-L-homoserine -> H+ + Acetate + Homocysteine in the cytosol. O-Acetyl-L-homoserine acetate-lyase (adding methanethiol) (EC 2.5.1.49, 4.2.99.10), encoded by Annotated_BL225C.CDS.7290 or Annotated_BL225C.CDS.8016.
- H2S + O-Succinyl-L-homoserine -> H+ + Succinate + Homocysteine in the cytosol. O-Succinyl-L-homoserine succinate-lyase (adding cysteine) (EC 2.5.1.-, 2.5.1.48), encoded by Annotated_BL225C.CDS.7290 or Annotated_BL225C.CDS.8016.
- Succinyl-CoA + L-Homoserine -> CoA + O-Succinyl-L-homoserine in the cytosol. Succinyl-CoA:L-homoserine O-succinyltransferase (EC 2.3.1.46), encoded by Annotated_BL225C.CDS.10085.
- H2O + O-Succinyl-L-homoserine -> H+ + NH3 + Succinate + 2-Oxobutyrate in the cytosol. O-Succinyl-L-homoserine succinate-lyase (adding cysteine) (EC 2.5.1.48, 4.3.1.-), encoded by Annotated_BL225C.CDS.10318 or Annotated_BL225C.CDS.9469 or Annotated_BL225C.CDS.9235.

Genes: Annotated_BL225C.CDS.7192, Annotated_BL225C.CDS.10281, Annotated_BL225C.CDS.10556, Annotated_BL225C.CDS.8255, Annotated_BL225C.CDS.8251, Annotated_BL225C.CDS.11306, Annotated_BL225C.CDS.10581, Annotated_BL225C.CDS.9942, Annotated_BL225C.CDS.10318, Annotated_BL225C.CDS.9469, Annotated_BL225C.CDS.9235, Annotated_BL225C.CDS.7290, Annotated_BL225C.CDS.8016, Annotated_BL225C.CDS.10085, Annotated_BL225C.CDS.10451, Annotated_BL225C.CDS.10661

Subsystem: Cysteine and methionine metabolism